One subsystem of Path2Models BMID000000142081, a genome-scale metabolic model of secondary endosymbiont of Heteropsylla cubana: 13 reactions and 7 genes.
The model assigns no subsystems; reactions are grouped by the KEGG pathway of their KEGG reaction, so a group may be only a fragment of its pathway. Arrows are two-way because the pipeline did not curate directions.

reaction | equation | compartment | EC | gene rule | PMID
L-aspartate:oxygen oxidoreductase | H(+) + hydrogen peroxide + Iminoaspartate <=> dioxygen + L-aspartate(1-) | intracellular | 1.4.3.16 | A35E_00204 | -
L-aspartate:NADP+ oxidoreductase (deaminating) | H(+) + H(+) + Iminoaspartate + NADPH <=> L-aspartate(1-) + NADP(+) | intracellular | 1.4.1.21 | A35E_00204 | -
L-aspartate:NAD+ oxidoreductase (deaminating) | H(+) + H(+) + NADH(2-) + Iminoaspartate <=> L-aspartate(1-) + NAD(+) | intracellular | 1.4.1.21 | A35E_00204 | -
deamido-NAD+:ammonia ligase (AMP-forming) | H(+) + diphosphate(3-) + AMP + NAD(+) <=> NH4(+) + ATP + deamido-NAD(2-) | intracellular | 6.3.1.5, 6.3.5.1 | A35E_00221 | -
ATP:nicotinamide-nucleotide adenylyltransferase | H(+) + nicotinate beta-D-ribonucleotide + ATP <=> diphosphate(3-) + deamido-NAD(2-) | intracellular | 2.7.7.1, 2.7.7.18 | A35E_00272 | -
Deamido-NAD+:L-glutamine amido-ligase (AMP-forming) | H2O + ATP + deamido-NAD(2-) + L-glutamine zwitterion <=> H(+) + diphosphate(3-) + AMP + NAD(+) + L-glutamate | intracellular | 6.3.1.5, 6.3.5.1 | A35E_00221 | -
ATP:nicotinamide-nucleotide adenylyltransferase | H(+) + ATP + beta-nicotinamide D-ribonucleotide <=> diphosphate(3-) + NAD(+) | intracellular | 2.7.7.1, 2.7.7.18 | A35E_00272 | -
ATP:NAD+ 2'-phosphotransferase | H(+) + NADP(+) + ADP <=> ATP + NAD(+) | intracellular | 2.7.1.23 | A35E_00043 | -
NADPH:NAD+ oxidoreductase | NADPH + NAD(+) <=> NADH(2-) + NADP(+) | intracellular | 1.6.1.1, 1.6.1.2 | A35E_00043 | -
Nicotinate-nucleotide:pyrophosphate phosphoribosyltransferase (carboxylating) | 2 H(+) + 5-phosphoribosyl diphosphate + quinolinate(2-) <=> diphosphate(3-) + CO(2) + nicotinate beta-D-ribonucleotide | intracellular | 2.4.2.19 | A35E_00349 | -
glycerone phosphate:iminosuccinate alkyltransferase (cyclizing) | Iminoaspartate + glycerone phosphate <=> 2 H2O + quinolinate(2-) + phosphate | intracellular | 2.5.1.72 | A35E_00584 | -
Nicotinate D-ribonucleoside:orthophosphate ribosyltransferase | H(+) + nicotinate + alpha-D-ribose 1-phosphate(2-) <=> beta-D-ribosylnicotinate + phosphate | intracellular | 2.4.2.1 | A35E_00145 | -
N-Ribosylnicotinamide:orthophosphate ribosyltransferase | H(+) + nicotinamide + alpha-D-ribose 1-phosphate(2-) <=> beta-nicotinamide D-riboside + phosphate | intracellular | 2.4.2.1 | A35E_00145 | -

Genes: A35E_00204, A35E_00584, A35E_00349, A35E_00145, A35E_00272, A35E_00221, A35E_00043

Subsystem: Nicotinate and nicotinamide metabolism